Path2Models BMID000000141773: Ubiquinone and other terpenoid-quinone biosynthesis
Organism: Leifsonia xyli subsp. xyli (strain CTCB07)
12 reactions and 9 genes.
The model assigns no subsystems; reactions are grouped by the KEGG pathway of their KEGG reaction, so a group may be only a fragment of its pathway. Arrows are two-way because the pipeline did not curate directions.

1. 4-(2-carboxyphenyl)-4-oxobutanoyl-CoA dehydratase (cyclizing), EC 4.1.3.36
   H2O + 1,4-dihydroxy-2-naphthoyl-CoA(4-) <-> H(+) + 4-(2'-carboxyphenyl)-4-oxobutyryl-CoA  (intracellular)
   Genes: Lxx01440

2. O-Succinylbenzoate:CoA ligase (AMP-forming), EC 6.2.1.26
   diphosphate(3-) + AMP + 4-(2'-carboxyphenyl)-4-oxobutyryl-CoA <-> CoA + 2-succinatobenzoate + ATP  (intracellular)
   Genes: Lxx01450

3. (1R,6R)-6-hydroxy-2-succinylcyclohexa-2,4-diene-1-carboxylate hydrolyase (2-succinylbenzoate-forming), EC 4.2.1.113
   2-succinatobenzoate + H2O <-> (1R,6R)-2-(3-carboxylatopropanoyl)-6-hydroxycyclohexa-2,4-diene-1-carboxylate  (intracellular)
   Genes: Lxx01430

4. chorismate hydroxymutase, EC 5.4.4.2, 5.4.99.6
   chorismate(2-) <-> isochorismate(2-)  (intracellular)
   Genes: Lxx01810

5. 2-succinyl-5-enolpyruvyl-6-hydroxy-3-cyclohexene-1-carboxylate synthase, EC 2.2.1.9
   H(+) + 2-oxoglutarate + isochorismate(2-) <-> CO(2) + 2-succinyl-5-enolpyruvyl-6-hydroxy-3-cyclohexene-1-carboxylate  (intracellular)
   Genes: Lxx01490

6. all-trans-polyprenyl diphosphate:1,4-dihydroxy-2-naphthoate polyprenyltransferase, EC 2.5.1.74
   1,4-dihydroxy-2-naphthoate + all-trans-Octaprenyl diphosphate <-> diphosphate(3-) + CO(2) + 2-Demethylmenaquinone  (intracellular)
   Genes: Lxx01460

7. S-adenosyl-L-methione:demethylmenaquinone methyltransferase, EC 2.1.1.163
   H(+) + S-adenosyl-L-homocysteine + Menaquinone <-> S-adenosyl-L-methionine + 2-Demethylmenaquinone  (intracellular)
   Genes: Lxx01820

8. R06859, EC 2.1.1.163
   H(+) + Phylloquinone + S-adenosyl-L-homocysteine <-> S-adenosyl-L-methionine + demethylphylloquinone  (intracellular)
   Genes: Lxx01820

9. R06858, EC 2.5.1.-
   1,4-dihydroxy-2-naphthoate + Phytyl diphosphate <-> diphosphate(3-) + CO(2) + demethylphylloquinone  (intracellular)
   Genes: Lxx01460

10. R08774, EC 2.1.1.201
   S-adenosyl-L-homocysteine + 2-Polyprenyl-3-methyl-6-methoxy-1,4-benzoquinone <-> S-adenosyl-L-methionine + 2-Polyprenyl-6-methoxy-1,4-benzoquinone  (intracellular)
   Genes: Lxx01820

11. methyltransferase, EC 2.1.1.163, 2.1.1.201
   H(+) + S-adenosyl-L-homocysteine + 2-Octaprenyl-3-methyl-6-methoxy-1,4-benzoquinone <-> S-adenosyl-L-methionine + 6-methoxy-2-octaprenyl-1,4-benzoquinone  (intracellular)
   Genes: Lxx01820

12. L-tyrosine:2-oxoglutarate aminotransferase, EC 2.6.1.1, 2.6.1.5, 2.6.1.57, 2.6.1.9
   2-oxoglutarate + L-tyrosine zwitterion <-> 3-(4-hydroxyphenyl)pyruvate + L-glutamate  (intracellular)
   Genes: Lxx15860 or Lxx25080

Genes: Lxx01440, Lxx01450, Lxx01430, Lxx01490, Lxx01810, Lxx01820, Lxx01460, Lxx15860, Lxx25080